One subsystem of Lactobacillus plantarum strain FlyG9.1.4 (Tjmoutinho/Lactobacillus), a genome-scale metabolic model of Lactiplantibacillus plantarum: 7 reactions and 6 genes.
The model file names no subsystems; reactions are grouped by the subsystem or pathway that their identifiers have in BiGG, VMH, KEGG or MetaCyc, so a group may be only a fragment of its pathway.

1. UDP-N-acetylmuramoyl-L-alanyl-D-glutamate:L-lysine gamma-ligase (ADP-forming), EC 6.3.2.7
   ATP + L-Lysine + UDP-N-acetylmuramoyl-L-alanyl-D-glutamate <=> ADP + Phosphate + H+ + UDP-N-acetylmuramoyl-L-alanyl-D-glutamyl-L-lysine  (cytosol)
   Genes: 1590_._606_._peg_._461

2. Undecaprenyl-diphosphate phosphohydrolase, EC 3.6.1.27
   H2O + Bactoprenyl diphosphate => Phosphate + 2 H+ + Undecaprenylphosphate  (cytosol)
   Genes: 1590_._606_._peg_._1191

3. UDPMurAc(oyl-L-Ala-D-gamma-Glu-L-Lys-D-Ala-D-Ala):undecaprenyl-phosphate phospho-N-acetylmuramoyl-pentapeptide-transferase, EC 2.7.8.13
   Undecaprenylphosphate + UDPMurAc(oyl-L-Ala-D-gamma-Glu-L-Lys-D-Ala-D-Ala) <=> UMP + MurAc(oyl-L-Ala-D-gamma-Glu-L-Lys-D-Ala-D-Ala)-diphospho- undecaprenol  (cytosol)
   Genes: 1590_._606_._peg_._1822

4. UDP-N-acetylmuramoyl-L-alanyl-gamma-D-glutamyl-meso-2,6-diaminopimeloyl-D-alanyl-D-alanine:undecaprenyl-phosphate phospho-N-acetylmuramoyl-pentapeptide-transferase, EC 2.7.8.13
   Undecaprenylphosphate + UDP-N-acetylmuramoyl-L-alanyl-D-glutamyl-6-carboxy-L-lysyl-D-alanyl- D-alanine <=> UMP + Undecaprenyl-diphospho-N-acetylmuramoyl-L-alanyl-D-glutamyl-meso-2-6-diaminopimeloyl-D-alanyl-D-alanine  (cytosol)
   Genes: 1590_._606_._peg_._1822

5. UDP-N-acetyl-D-glucosamine:undecaprenyl-diphospho-N-acetylmuramoyl-L-alanyl-gamma-D-glutamyl-meso-2,6-diaminopimeloyl-D-alanyl-D-alanine 4-beta-N-acetylglucosaminlytransferase, EC 2.4.1.227
   UDP-N-acetylglucosamine + Undecaprenyl-diphospho-N-acetylmuramoyl-L-alanyl-D-glutamyl-meso-2-6-diaminopimeloyl-D-alanyl-D-alanine <=> UDP + Undecaprenyl-diphospho-N-acetylmuramoyl--N-acetylglucosamine-L-ala-D-glu-meso-2-6-diaminopimeloyl-D-ala-D-ala  (cytosol)
   Genes: 1590_._606_._peg_._1820

6. UDP-N-acetyl-D-glucosamine:N-acetyl-alpha-D-muramyl(oyl-L-Ala-gamma-D-Glu-L-Lys-D-Ala-D-Ala)-diphosphoundecaprenol 4-beta-N-acetylglucosaminlytransferase, EC 2.4.1.227
   UDP-N-acetylglucosamine + MurAc(oyl-L-Ala-D-gamma-Glu-L-Lys-D-Ala-D-Ala)-diphospho- undecaprenol <=> UDP + Undecaprenyl-diphospho-N-acetylmuramoyl-(N-acetylglucosamine)-L-alanyl-gamma-D-glutamyl-L-lysyl-D-alanyl-D-alanine  (cytosol)
   Genes: 1590_._606_._peg_._1820

7. Undecaprenyl-diphospho-N-acetylmuramoyl-(N-acetylglucosamine)-L-alanyl-gamma-D-glutamyl-L-lysyl-D-alanyl-D-alanine:ammonia ligase (ADP-forming), EC 6.3.5.-
   ATP + NH3 + Undecaprenyl-diphospho-N-acetylmuramoyl-(N-acetylglucosamine)-L-alanyl-gamma-D-glutamyl-L-lysyl-D-alanyl-D-alanine => ADP + Phosphate + H+ + Undecaprenyl-diphospho-N-acetylmuramoyl-(N-acetylglucosamine)-L-alanyl-D-isoglutaminyl-L-lysyl-D-alanyl-D-alanine  (cytosol)
   Genes: 1590_._606_._peg_._449 or 1590_._606_._peg_._450

Genes: 1590_._606_._peg_._1820, 1590_._606_._peg_._1822, 1590_._606_._peg_._461, 1590_._606_._peg_._449, 1590_._606_._peg_._450, 1590_._606_._peg_._1191

Subsystem: Peptidoglycan biosynthesis